AGORA2 Enterococcus faecium TX0133C: Pyruvate metabolism
Organism: Enterococcus faecium TX0133C
22 reactions and 42 genes.

1. acetate kinase (ACKr), EC 2.7.2.1
   Acetate + ATP ⇌ Acetyl phosphate + ADP  (cytosol)
   Genes: HMPREF9527_RS00265 or E6A31_RS11830
   MetaNetX MNXR390

2. phosphotransacetylase (PTAr), EC 2.3.1.8
   Acetyl-CoA + hydrogenphosphate ⇌ Acetyl phosphate + Coenzyme A  (cytosol)
   Genes: HMPREF9527_RS11050 or pta
   MetaNetX MNXR4502

3. (R)-Acetoin racemase (ACTNR)
   (R)-Acetoin ⇌ (S)-Acetoin  (cytosol)
   Genes: HMPREF9527_RS10095 or WP_002287380.1

4. alcohol dehydrogenase (glycerol) (ALCD19), EC 1.1.1.1
   D-Glyceraldehyde + proton + Nicotinamide adenine dinucleotide - reduced ⇌ Glycerol + Nicotinamide adenine dinucleotide  (cytosol)
   Genes: E6A31_RS00955 or WP_002287572.1 or E6A31_RS07060 or E6A31_RS07065 or HMPREF9527_RS11695 or HMPREF9527_RS06860 or E6A31_RS13330 or E6A31_RS02965
   MetaNetX MNXR68334

5. Dihydroxyacetone phosphotransferase (DHAPT), EC 2.7.1.121
   glycerone + Phosphoenolpyruvate → Dihydroxyacetone phosphate + Pyruvate  (cytosol)
   Genes: HMPREF9527_RS03045 or HMPREF9527_RS03045 or HMPREF9527_RS03055 or HMPREF9527_RS03050
   MetaNetX MNXR1539

6. Methylglyoxal Synthase (MGSA), EC 4.2.3.3
   Dihydroxyacetone phosphate → methylglyoxal + hydrogenphosphate  (cytosol)
   Genes: mgsA or HMPREF9527_RS03890
   Rhea 17940; KEGG R01016; MetaNetX MNXR101551

7. Lactoylglutathione Lyase (LGTHL), EC 4.4.1.5
   Reduced glutathione + methylglyoxal → (R)-S-lactoylglutathionate(1-)  (cytosol)
   Genes: WP_002289210.1 or HMPREF9527_RS13135 or E6A31_RS07350 or gloA
   Rhea 19072; KEGG R02530; MetaNetX MNXR100355

8. Hydroxyacylglutathione Hydrolase (GLYOX), EC 3.1.2.6
   Water + (R)-S-lactoylglutathionate(1-) → Reduced glutathione + proton + D-lactate  (cytosol)
   Genes: HMPREF9527_RS02810
   Rhea 25248; KEGG R01736; MetaNetX MNXR100353

9. D-Lactate dehydrogenase irreversible (D_LACD), EC 1.1.2.4, 1.1.2.5
   2 Ferricytochrome c + D-lactate → 2 Ferrocytochrome C + 2 proton + Pyruvate  (cytosol)
   Genes: HMPREF9527_RS12815 or HMPREF9527_RS01515
   MetaNetX MNXR68632

10. D-Lactate Dehydrogenase (LDH_D), EC 1.1.1.28
   D-lactate + Nicotinamide adenine dinucleotide ⇌ proton + Nicotinamide adenine dinucleotide - reduced + Pyruvate  (cytosol)
   Genes: (HMPREF9527_RS12815 or HMPREF9527_RS01515) or (HMPREF9527_RS01515 or HMPREF9527_RS12815)
   Rhea 16372; KEGG R00704; MetaNetX MNXR101037

11. pyruvate formate lyase (PFL), EC 2.3.1.54
   Coenzyme A + Pyruvate → Acetyl-CoA + Formate  (cytosol)
   Genes: HMPREF9527_RS05020 or HMPREF9527_RS05015
   MetaNetX MNXR4175

12. acetaldehyde dehydrogenase (acetylating) (ACALD), EC 1.2.1.10
   Acetaldehyde + Coenzyme A + Nicotinamide adenine dinucleotide ⇌ Acetyl-CoA + proton + Nicotinamide adenine dinucleotide - reduced  (cytosol)
   Genes: HMPREF9527_RS11695
   MetaNetX MNXR353

13. Acetyl-CoA:carbon-dioxide ligase (ADP-forming) (ACCOACL), EC 6.4.1.2
   Acetyl-CoA + Carboxybiotin-carboxyl-carrier protein → Holocarboxylase (biotin covalent bound to Lys residue of apoC) + Malonyl-CoA  (cytosol)
   Genes: HMPREF9527_RS05350 and HMPREF9527_RS05345
   MetaNetX MNXR48676

14. Pyruvate-flavodoxin oxidoreductase (EC 1.2.7.-) (POR4), EC 1.2.7.1
   Acetyl-CoA + Carbon dioxide + Reduced ferredoxin ⇌ Coenzyme A + Oxidized ferredoxin + proton + Pyruvate  (cytosol)
   Genes: HMPREF9527_RS06155
   MetaNetX MNXR84837

15. pyruvate oxidase (PYROX), EC 1.2.3.3
   proton + O2 + hydrogenphosphate + Pyruvate → Acetyl phosphate + Carbon dioxide + Hydrogen peroxide  (cytosol)
   Genes: HMPREF9527_RS09365 or WP_002321475.1
   MetaNetX MNXR4372

16. D-lactate dehydrogenase (LDH_D2), EC 1.1.2.4
   D-lactate + Ubiquinone-8 → Pyruvate + Ubiquinol-8  (cytosol)
   Genes: HMPREF9527_RS01515 or HMPREF9527_RS12815
   MetaNetX MNXR69308

17. S lactate acetaldehyde lyase formate forming (LACL)
   L-lactate → Acetaldehyde + Formate  (cytosol)
   Genes: HMPREF9527_RS09145

18. Lactaldehyde reductase (glycolaldehyde) (LCAR2)
   glycolaldehyde + proton + Nicotinamide adenine dinucleotide - reduced ⇌ 1,2-Ethanediol + Nicotinamide adenine dinucleotide  (cytosol)
   Genes: WP_002294171.1 or HMPREF9527_RS11635
   MetaNetX MNXR14888

19. L-Lactate dehydrogenase, irreversible (L_LACD)
   2 Ferricytochrome c + L-lactate → 2 Ferrocytochrome C + 2 proton + Pyruvate  (cytosol)
   Genes: E6A31_RS06465 or E6A31_RS12500 or HMPREF9527_RS10050 or HMPREF9527_RS08050

20. L-Lactate dehydrogenase (ubiquinone) (L_LACD2), EC 1.1.2.3
   L-lactate + Ubiquinone-8 → Pyruvate + Ubiquinol-8  (cytosol)
   Genes: E6A31_RS06465 or HMPREF9527_RS08050 or HMPREF9527_RS10050 or E6A31_RS12500
   MetaNetX MNXR55668

21. L-Lactate dehydrogenase (menaquinone) (L_LACD3), EC 1.1.2.3
   L-lactate + Menaquinone 8 → Menaquinol 8 + Pyruvate  (cytosol)
   Genes: HMPREF9527_RS08050 or E6A31_RS12500 or HMPREF9527_RS10050 or E6A31_RS06465
   MetaNetX MNXR69304

22. Pyrophosphate:acetate phosphotransferase (PPIACPT)
   Acetate + Diphosphate → Acetyl phosphate + hydrogenphosphate  (cytosol)
   Genes: arcC or HMPREF9527_RS05840
   MetaNetX MNXR8294